Nitrogen metabolism in Streptomyces albus J1074
Subsystem of KEGG-3 (Salb-GEM), a genome-scale metabolic model of Streptomyces albus J1074. It holds 17 reactions and 26 genes.

1. L-glutamate:ferredoxin oxidoreductase (transaminating), EC 1.4.7.1
   2 L-Glutamate + 2 Oxidized ferredoxin <-> 2-Oxoglutarate + L-Glutamine + 2 H+ + 2 Reduced ferredoxin  (system)
   Genes: WP_015508038.1
   Note: Included by getKEGGModelFromOrganism (using HMMs)

2. L-glutamate:NAD+ oxidoreductase (transaminating), EC 1.4.1.14
   NAD+ + 2 L-Glutamate <-> NADH + 2-Oxoglutarate + L-Glutamine + H+  (system)
   Genes: WP_015508038.1 or WP_003947522.1
   Note: Included by getKEGGModelFromOrganism (using HMMs)

3. L-Glutamate:NADP+ oxidoreductase (transaminating), EC 1.4.1.13
   NADP+ + 2 L-Glutamate <-> NADPH + 2-Oxoglutarate + L-Glutamine + H+  (system)
   Genes: WP_015508038.1 or WP_003947522.1
   Note: Included by getKEGGModelFromOrganism (using HMMs)

4. L-glutamate:NAD+ oxidoreductase (deaminating), EC 1.4.1.2, 1.4.1.3
   H2O + NAD+ + L-Glutamate <-> NADH + Ammonia + 2-Oxoglutarate + H+  (system)
   Genes: WP_003949116.1 or WP_003950470.1
   Note: Included by getKEGGModelFromOrganism (using HMMs)

5. L-Glutamate:NADP+ oxidoreductase (deaminating), EC 1.4.1.3, 1.4.1.4, 1.4.1.13
   H2O + NADP+ + L-Glutamate <-> NADPH + Ammonia + 2-Oxoglutarate + H+  (system)
   Genes: WP_003949116.1 or WP_015508038.1 or WP_003947522.1
   Note: Included by getKEGGModelFromOrganism (using HMMs)

6. L-Glutamate:ammonia ligase (ADP-forming), EC 6.3.1.2
   ATP + Ammonia + L-Glutamate <-> ADP + Orthophosphate + L-Glutamine  (system)
   Genes: WP_003947745.1 or WP_015507994.1 or WP_003947693.1 or WP_003947167.1
   Note: Included by getKEGGModelFromOrganism (using HMMs)

7. Ammonia:ferredoxin oxidoreductase, EC 1.7.7.1
   2 H2O + Ammonia + 6 Oxidized ferredoxin <-> 6 H+ + Nitrite + 6 Reduced ferredoxin  (system)
   Genes: WP_003951633.1
   Note: Included by getKEGGModelFromOrganism (using HMMs)

8. ammonia:NAD+ oxidoreductase, EC 1.7.1.4, 1.7.1.15
   2 H2O + 3 NAD+ + Ammonia <-> 3 NADH + 3 H+ + Nitrite  (system)
   Genes: WP_003947900.1 or WP_015508020.1 or WP_003951585.1
   Note: Included by getKEGGModelFromOrganism (using HMMs)

9. nitrite:ferredoxin oxidoreductase, EC 1.7.7.2
   H2O + Nitrite + 2 Oxidized ferredoxin <-> 2 Reduced ferredoxin + Nitrate  (system)
   Genes: WP_015508050.1 or WP_003952230.1 or WP_003952141.1 or WP_003952226.1
   Note: Included by getKEGGModelFromOrganism (using HMMs)

10. nitrite:acceptor oxidoreductase, EC 1.7.99.-
   H2O + Acceptor + Nitrite <-> Reduced acceptor + Nitrate  (system)
   Genes: WP_015508050.1 or WP_003952230.1 or WP_003952141.1 or WP_003952226.1 or WP_003951941.1 or WP_003947900.1 or WP_015508020.1 or WP_003951585.1 or WP_008410878.1 or WP_003951938.1
   Note: Included by getKEGGModelFromOrganism (using HMMs)

11. nitrite:quinone oxidoreductase, EC 1.7.5.1
   Nitrate + Hydroquinone (C15603) <-> H2O + Nitrite + Quinone  (system)
   Genes: WP_003951941.1 or WP_008410878.1 or WP_003951938.1
   Note: Included by getKEGGModelFromOrganism (using HMMs)

12. ethylnitronate:oxygen 2-oxidoreductase (nitrite-forming), EC 1.13.12.16
   Oxygen + Reduced FMN + Ethylnitronate -> H2O + FMN + Acetaldehyde + Nitrite  (system)
   Genes: WP_003947989.1
   Note: Included by getKEGGModelFromOrganism (using HMMs)

13. ATP:carbamate phosphotransferase, EC 2.7.2.2, 6.3.5.5
   ADP + Carbamoyl phosphate -> ATP + Carbamate  (system)
   Genes: WP_003947027.1 or WP_015508170.1
   Note: Included by getKEGGModelFromOrganism (using HMMs)

14. carbonate hydro-lyase (carbon-dioxide-forming), EC 4.2.1.1
   H2O + CO2 -> H+ + HCO3-  (system)
   Genes: WP_015507462.1 or WP_003949845.1
   Note: Included by getKEGGModelFromOrganism (using HMMs)

15. nitrous-oxide:ferricytochrome-c oxidoreductase, EC 1.7.2.5
   2 H+ + 2 Ferrocytochrome c + 2 Nitric oxide <-> H2O + 2 Ferricytochrome c + Nitrous oxide  (system)
   Genes: WP_003947648.1
   Note: Included by getKEGGModelFromOrganism (using HMMs)

16. hydrazine:ferricytochrome c oxidoreductase, EC 1.7.2.8
   4 Ferricytochrome c + Hydrazine <-> 4 Ferrocytochrome c + Nitrogen  (system)
   Genes: WP_003947698.1
   Note: Included by getKEGGModelFromOrganism (using HMMs)

17. hydrazine:ferricytochrome-c oxidoreductase, EC 1.7.2.7
   Ammonia + 3 Ferrocytochrome c + Nitric oxide <-> H2O + 3 Ferricytochrome c + Hydrazine  (system)
   Genes: WP_003947698.1
   Note: Included by getKEGGModelFromOrganism (using HMMs)

Genes: WP_015508038.1, WP_003947989.1, WP_003947522.1, WP_003949116.1, WP_003950470.1, WP_003947745.1, WP_015507994.1, WP_003947693.1, WP_003947167.1, WP_003947648.1, WP_003947900.1, WP_015508020.1, WP_003951585.1, WP_003951633.1, WP_015508050.1, WP_003952230.1, WP_003952141.1, WP_003952226.1, WP_003951941.1, WP_008410878.1, WP_003951938.1, WP_003947027.1, WP_015508170.1, WP_003947698.1, WP_015507462.1, WP_003949845.1